Drug metabolism - other enzymes in Oligella ureolytica DSM 18253
Subsystem of 1122619.3 (emmamglass/ProbioticsAndWomensHealth), a genome-scale metabolic model of Oligella ureolytica DSM 18253. It holds 3 reactions and 4 genes.
The model file names no subsystems; reactions are grouped by the subsystem or pathway that their identifiers have in BiGG, VMH, KEGG or MetaCyc, so a group may be only a fragment of its pathway.
Identifiers like our:CEQ07_04665 are KEGG genes, often of other species, which seem to stand in for this genome's matching genes.

1. 6-thioinosine 5'-monophosphate:NAD+ oxidoreductase (rxn11768_c), EC 1.1.1.205
   6-Thioinosine 5'-monophosphate + H2O + NAD ⇌ 6-Thioxanthine 5'-monophosphate + NADH + H+  (cytosol)
   Genes: our:CEQ07_04665 or caci:CLOAM1588

2. 6-Thioxanthine 5'-Monophosphate:L-Glutamine Amido-Ligase (Amp-Forming) (rxn11772_c), EC 6.3.5.2
   H2O + ATP + L-Glutamine + 6-Thioxanthine 5'-monophosphate ⇌ 6-Thioguanosine monophosphate + PPi + AMP + L-Glutamate + 3 H+  (cytosol)
   Genes: our:CEQ07_04670

3. 5'-deoxy-5-fluorocytidine aminohydrolase (rxn11749_c), EC 3.5.4.5
   5'-Deoxy-5-fluorocytidine + H2O + H+ ⇌ Doxifluridine + NH3  (cytosol)
   Genes: dau:Daud_2046